# Cardiolipin Biosynthesis CL(a-13:0/i-17:0/i-15:0/i-20:0)[rac] (PW548024)

Organism: Mus musculus
Category: Metabolic
Propagated by homology from PW470704

## Description
Cardiolipin (CL) is an important component of the inner mitochondrial membrane where it constitutes about 20% of the total lipid composition. It is essential for the optimal function of numerous enzymes that are involved in mitochondrial energy metabolism (Wikipedia). Cardiolipin biosynthesis occurs mainly in the mitochondria, but there also exists an alternative synthesis route for CDP-diacylglycerol that takes place in the endoplasmic reticulum. This second route may supplement this pathway. All membrane-localized enzymes are coloured dark green in the image. First, dihydroxyacetone phosphate (or glycerone phosphate) from glycolysis is used by the cytosolic enzyme glycerol-3-phosphate dehydrogenase [NAD(+)] to synthesize sn-glycerol 3-phosphate. Second, the mitochondrial outer membrane enzyme glycerol-3-phosphate acyltransferase esterifies an acyl-group to the sn-1 position of sn-glycerol 3-phosphate to form 1-acyl-sn-glycerol 3-phosphate (lysophosphatidic acid or LPA). Third, the enzyme 1-acyl-sn-glycerol-3-phosphate acyltransferase converts LPA into phosphatidic acid (PA or 1,2-diacyl-sn-glycerol 3-phosphate) by esterifying an acyl-group to the sn-2 position of the glycerol backbone. PA is then transferred to the inner mitochondrial membrane to continue cardiolipin synthesis. Fourth, magnesium-dependent phosphatidate cytidylyltransferase catalyzes the conversion of PA into CDP-diacylglycerol. Fifth, CDP-diacylglycerol--glycerol-3-phosphate 3-phosphatidyltransferase synthesizes phosphatidylglycerophosphate (PGP). Sixth, phosphatidylglycerophosphatase and protein-tyrosine phosphatase dephosphorylates PGP to form phosphatidylglycerol (PG). Last, cardiolipin synthase catalyzes the synthesis of cardiolipin by transferring a phosphatidyl group from a second CDP-diacylglycerol to PG. It requires a divalent metal cation cofactor.

## Reactions among these elements
1. Dihydroxyacetone phosphate + NADH => Glycerol 3-phosphate + NAD; catalysed by Glycerol-3-phosphate dehydrogenase [NAD(+)], cytoplasmic (Gpd1)
2. Anteisotridecanoyl-CoA + Glycerol 3-phosphate => Coenzyme A + LysoPA(a-13:0/0:0); catalysed by Glycerol-3-phosphate acyltransferase
3. LysoPA(a-13:0/0:0) + Isoheptadecanoyl-CoA => PA(a-13:0/i-17:0) + Coenzyme A; catalysed by 1-Acyl-sn-glycerol-3-phosphate acyltransferase epsilon
4. Cytidine triphosphate + PA(a-13:0/i-17:0) => Pyrophosphate + CDP-DG(a-13:0/i-17:0); catalysed by Phosphatidate cytidylyltransferase 2
5. CDP-DG(a-13:0/i-17:0) + Glycerol 3-phosphate => PGP(a-13:0/i-17:0) + Cytidine monophosphate; catalysed by CDP-diacylglycerol--glycerol-3-phosphate 3-phosphatidyltransferase, mitochondrial

## Proteins
Glycerol-3-phosphate dehydrogenase [NAD(+)], cytoplasmic (Gpd1, P13707); Glycerol-3-phosphate dehydrogenase [NAD(+)], cytoplasmic (Gpd1, Q5DTS5); 1-Acyl-sn-glycerol-3-phosphate acyltransferase epsilon (Agpat5, Q9D1E8); 1-acyl-sn-glycerol-3-phosphate acyltransferase epsilon (Agpat5, Q8CGN6); Phosphatidate cytidylyltransferase 2 (Cds2, Q99L43); Phosphatidate cytidylyltransferase 2 (Cds2, Q6NSU1); CDP-diacylglycerol--glycerol-3-phosphate 3-phosphatidyltransferase, mitochondrial (Pgs1, Q8BHF7); CDP-diacylglycerol--glycerol-3-phosphate 3-phosphatidyltransferase, mitochondrial (Pgs1, Q8R4R7); Phosphatidylglycerophosphatase and protein-tyrosine phosphatase 1 (Ptpmt1, Q66GT5); Phosphatidylglycerophosphatase and protein-tyrosine phosphatase 1 (Ptpmt1, Q9D622); Glycerol-3-phosphate acyltransferase; Cardiolipin synthase

## Genes in the diagram
Gpam, Crls1

## Metabolites
Anteisotridecanoyl-CoA; CDP-DG(a-13:0/i-17:0); CDP-DG(i-15:0/i-20:0); Coenzyme A; Cytidine monophosphate; Cytidine triphosphate; Dihydroxyacetone phosphate; Glycerol 3-phosphate; Hydrogen Ion; Isoheptadecanoyl-CoA; LysoPA(a-13:0/0:0); NAD; NADH; PA(a-13:0/i-17:0); PG(16:0/16:0); PGP(a-13:0/i-17:0); Phosphate; Pyrophosphate; Water